Benzoate degradation in Agrobacterium tumefaciens F2
Subsystem of AGORA 1.03 Agrobacterium tumefaciens F2, a genome-scale metabolic model of Agrobacterium tumefaciens F2. It holds 5 reactions and 7 genes.

- Protocatechuate + O2 ⇌ 3-Carboxy-cis,cis-muconate + 2 H+ in the cytosol. protocatechuate 3,4-dioxygenase, encoded by g.23531.CDS.4679 or g.23531.CDS.3974.
- 2-Carboxy-2,5-dihydro-5-oxofuran-2-acetate ⇌ 3-Carboxy-cis,cis-muconate + H+ in the cytosol. 2-Carboxy-2,5-dihydro-5-oxofuran-2-acetate lyase (decyclizing), encoded by g.23531.CDS.4847.
- 2-Carboxy-2,5-dihydro-5-oxofuran-2-acetate + H+ → 5-Oxo-4,5-dihydrofuran-2-acetate + CO2 in the cytosol. 4-carboxymuconolactone decarboxylase (EC 4.1.1.44), encoded by g.23531.CDS.4264 or g.23531.CDS.2014.
- 5-Oxo-4,5-dihydrofuran-2-acetate + H2O → 3-Oxoadipate + H+ in the cytosol. 3-oxoadipate enol-lactone hydrolase (EC 3.1.1.24), encoded by g.23531.CDS.4242.
- cis,cis-Muconate + H+ ⇌ mucolactone in the cytosol. muconate cycloisomerase (EC 5.5.1.1), encoded by g.23531.CDS.1987.

Genes: g.23531.CDS.4679, g.23531.CDS.3974, g.23531.CDS.4264, g.23531.CDS.2014, g.23531.CDS.1987, g.23531.CDS.4242, g.23531.CDS.4847